Fatty acid biosynthesis in Saccharomyces cerevisiae S288C
Subsystem of Model Exported from COBRA Toolbox (hongzhonglu/yeast_GEM_multi_omics_analysis), a genome-scale metabolic model of Saccharomyces cerevisiae S288C. It holds 18 reactions and 10 genes.

1. acetyl-CoA ACP transacylase (r_0099)
   acetyl-CoA + ACP1 ⇌ acetyl-ACP + CoA  (cytoplasm)
   Genes: ACP1 [YKL192C]

2. acetyl-Coa carboxylase (r_0108)
   acetyl-CoA + ATP + bicarbonate → ADP + H+ + malonyl-CoA + phosphate  (cytoplasm)
   Genes: HFA1 [YMR207C]

3. acetyl-CoA carboxylase, reaction (r_0109)
   acetyl-CoA + ATP + bicarbonate → ADP + H+ + malonyl-CoA + phosphate  (cytoplasm)
   Genes: BPL1 [YDL141W] and ACC1 [YNR016C]

4. fatty-acyl-CoA synthase (n-C16:0CoA) (r_2140)
   acetyl-CoA + 21 H+ + 7 malonyl-CoA + 14 NADPH → 7 CO2 + 7 CoA + 7 H2O + 14 NADP(+) + palmitoyl-CoA  (cytoplasm)
   Genes: FAS1 [YKL182W] and FAS2 [YPL231W]

5. fatty-acyl-CoA synthase (n-C18:0CoA) (r_2141)
   acetyl-CoA + 24 H+ + 8 malonyl-CoA + 16 NADPH → 8 CO2 + 8 CoA + 8 H2O + 16 NADP(+) + stearoyl-CoA  (cytoplasm)
   Genes: FAS1 [YKL182W] and FAS2 [YPL231W]

6. fatty-acid--CoA ligase (dodecanoate), ER membrane (r_2194)
   CoA + ATP + laurate ⇌ lauroyl-CoA + AMP + diphosphate  (cytoplasm)
   Genes: FAA1 [YOR317W]

7. fatty-acid--CoA ligase (tetradecanoate), ER membrane (r_2195)
   CoA + ATP + myristate ⇌ myristoyl-CoA + AMP + diphosphate  (cytoplasm)
   Genes: FAA4 [YMR246W] or FAA1 [YOR317W]

8. fatty-acid--CoA ligase (hexadecanoate), ER membrane (r_2196)
   CoA + ATP + palmitate ⇌ palmitoyl-CoA + AMP + diphosphate  (cytoplasm)
   Genes: FAA4 [YMR246W] or FAA1 [YOR317W]

9. fatty-acid--CoA ligase (hexadecenoate), ER membrane (r_2197)
   CoA + ATP + palmitoleate ⇌ palmitoleoyl-CoA(4-) + AMP + diphosphate  (cytoplasm)
   Genes: FAA4 [YMR246W] or FAA1 [YOR317W]

10. fatty-acid--CoA ligase (octadecanoate), ER membrane (r_2198)
   CoA + ATP + stearate ⇌ stearoyl-CoA + AMP + diphosphate  (cytoplasm)
   Genes: FAA4 [YMR246W] or FAA1 [YOR317W]

11. fatty-acid--CoA ligase (octadecenoate), ER membrane (r_2199)
   CoA + ATP + oleate ⇌ oleoyl-CoA + AMP + diphosphate  (cytoplasm)
   Genes: FAA4 [YMR246W] or FAA1 [YOR317W]

12. fatty-acid--CoA ligase (dodecanoate), lipid particle (r_2200)
   CoA + ATP + laurate ⇌ diphosphate + AMP + lauroyl-CoA  (cytoplasm)
   Genes: FAA1 [YOR317W]

13. fatty-acid--CoA ligase (tetradecanoate), lipid particle (r_2201)
   CoA + ATP + myristate ⇌ diphosphate + AMP + myristoyl-CoA  (cytoplasm)
   Genes: FAA4 [YMR246W] or FAA1 [YOR317W]

14. fatty-acid--CoA ligase (hexadecanoate), lipid particle (r_2202)
   CoA + ATP + palmitate ⇌ diphosphate + AMP + palmitoyl-CoA  (cytoplasm)
   Genes: FAA4 [YMR246W] or FAA1 [YOR317W]

15. fatty-acid--CoA ligase (hexadecenoate), lipid particle (r_2203)
   CoA + ATP + palmitoleate ⇌ diphosphate + AMP + palmitoleoyl-CoA(4-)  (cytoplasm)
   Genes: FAA4 [YMR246W] or FAA1 [YOR317W]

16. fatty-acid--CoA ligase (octadecanoate), lipid particle (r_2204)
   CoA + ATP + stearate ⇌ diphosphate + AMP + stearoyl-CoA  (cytoplasm)
   Genes: FAA4 [YMR246W] or FAA1 [YOR317W]

17. fatty-acid--CoA ligase (octadecenoate), lipid particle (r_2205)
   CoA + ATP + oleate ⇌ diphosphate + AMP + oleoyl-CoA  (cytoplasm)
   Genes: FAA4 [YMR246W] or FAA1 [YOR317W]

18. long-chain-fatty-acid---CoA ligase (r_4584)
   ATP + CoA + (9Z,12Z)-octadecadienoate → AMP + diphosphate + trans-2,cis-9-octadecadienoyl-CoA  (cytoplasm)
   Genes: FAA1 [YOR317W] or FAA2 [YER015W] or FAA4 [YMR246W] or FAA3 [YIL009W]
   Note: metabolites observed in metabolomics data (PR #156)

Genes: ACP1, HFA1, BPL1, ACC1, FAS1, FAS2, FAA1, FAA4, FAA2, FAA3